Shigella boydii Sb227_GCF_000012025.1.seed (wupeng1998/PEAR): Starch and sucrose metabolism
Organism: Shigella boydii Sb227
8 reactions and 6 genes.
The model file names no subsystems; reactions are grouped by the subsystem or pathway that their identifiers have in BiGG, VMH, KEGG or MetaCyc, so a group may be only a fragment of its pathway.

- ATP + Glucose-1-phosphate -> PPi + ADPglucose in the cytosol. ATP:alpha-D-glucose-1-phosphate adenylyltransferase (EC 2.7.7.27), encoded by WP_000253979.1.
- Phosphate + Maltose <-> D-Glucose + beta-D-Glucose 1-phosphate in the cytosol. Maltose:phosphate 1-beta-D-glucosyltransferase (EC 2.4.1.8), encoded by WP_000993449.1.
- Maltose + Maltotetraose <-> D-Glucose + Maltopentaose in the cytosol. Amylomaltase (maltotetraose) (EC 2.4.1.25, 2.4.1.8, 3.2.1.20), encoded by WP_000444351.1.
- Maltose + Maltopentaose <-> D-Glucose + Maltohexaose in the cytosol. Amylomaltase (maltopentaose) (EC 2.4.1.25, 2.4.1.8, 3.2.1.20), encoded by WP_000444351.1.
- H2O + Trehalose 6-phosphate <-> D-Glucose + D-glucose-6-phosphate in the cytosol. alpha,alpha-Trehalose-6-phosphate phosphoglucohydrolase (EC 3.2.1.122, 3.2.1.93), encoded by WP_004988397.1.
- Maltose + Amylotriose <-> D-Glucose + Maltotetraose in the cytosol. Amylomaltase (maltotriose) (EC 2.4.1.25, 2.4.1.8, 3.2.1.20), encoded by WP_000444351.1.
- H2O + TRHL <-> 2 D-Glucose in the cytosol. alpha,alpha-Trehalose glucohydrolase (EC 3.2.1.28), encoded by WP_000934213.1 or WP_000934213.1.
- H2O + CELB -> 2 D-Glucose in the cytosol. cellobiose glucohydrolase (EC 3.2.1.21, 3.2.1.74), encoded by WP_000871458.1.

Genes: WP_000444351.1, WP_000253979.1, WP_000993449.1, WP_004988397.1, WP_000871458.1, WP_000934213.1